One subsystem of KBase model GCF_000016825.1, a genome-scale metabolic model of Limosilactobacillus reuteri subsp. reuteri JCM 1112 = DSM 20016: 12 reactions and 8 genes.
The model file names no subsystems; reactions are grouped by the subsystem or pathway that their identifiers have in BiGG, VMH, KEGG or MetaCyc, so a group may be only a fragment of its pathway.

reaction | equation | compartment | EC | gene rule | PMID
Nicotinamide ribonucleotide phosphohydrolase | H2O + Nicotinamide ribonucleotide → Phosphate + N-Ribosylnicotinamide | cytosol | 3.1.3.5 | LREU_RS05425 | -
N-Ribosylnicotinamide:orthophosphate ribosyltransferase | Phosphate + N-Ribosylnicotinamide ⇌ H+ + Nicotinamide + Ribose 1-phosphate | cytosol | 2.4.2.1 | LREU_RS00580 | -
Nicotinamide amidohydrolase | H2O + Nicotinamide → NH3 + Niacin | cytosol | 3.5.1.19, 3.5.1.4 | LREU_RS00805 | -
Nicotinate D-ribonucleoside:orthophosphate ribosyltransferase | Phosphate + Nicotinate D-ribonucleoside ⇌ H+ + Niacin + Ribose 1-phosphate | cytosol | 2.4.2.1 | LREU_RS00580 | -
Nicotinate D-ribonucleotide:diphosphate phosphoribosyltransferase | PPi + Nicotinate ribonucleotide ⇌ PRPP + Niacin | cytosol | 2.4.2.11 | LREU_RS00800 and LREU_RS01490 | -
Nicotinate-nucleotide:pyrophosphate phosphoribosyltransferase (carboxylating) | H+ + PRPP + Quinolinate → CO2 + PPi + Nicotinate ribonucleotide | cytosol | 2.4.2.19 | - | -
Nicotinate D-ribonucleotide phosphohydrolase | H2O + Nicotinate ribonucleotide → Phosphate + Nicotinate D-ribonucleoside | cytosol | 3.1.3.5 | LREU_RS05425 | -
ATP:nicotinamide-nucleotide adenylyltransferase | ATP + Nicotinate ribonucleotide ⇌ PPi + Deamido-NAD | cytosol | 2.7.7.1, 2.7.7.18 | LREU_RS06470 | -
deamido-NAD+:ammonia ligase (AMP-forming) | ATP + NH3 + Deamido-NAD → NAD + PPi + AMP + 2 H+ | cytosol | 6.3.1.5, 6.3.5.1 | LREU_RS01495 | -
ATP:NAD+ 2'-phosphotransferase | ATP + NAD ⇌ NADP + ADP + H+ | cytosol | 2.7.1.23 | LREU_RS03095 | -
L-aspartate:oxygen oxidoreductase | O2 + L-Aspartate → H2O2 + H+ + Iminoaspartate | cytosol | 1.4.3.16 | - | -
glycerone phosphate:iminosuccinate alkyltransferase (cyclizing) | Glycerone-phosphate + Iminoaspartate → 2 H2O + Phosphate + Quinolinate | cytosol | 2.5.1.72 | - | -

Subsystem: Nicotinate and nicotinamide metabolism